filtered-Reactions.tbl (DriesClose/Validation-PaRMMoSaHN): ethylmalonyl-CoA pathway
Organism: an organism or community that the file does not name
9 reactions and 2 genes.

1. (3R)-3-Hydroxyacyl-CoA:NADP+ oxidoreductase (rxn06038_c0), EC 1.1.1.36
   NADP + (R)-3-Hydroxyacyl-CoA <=> H+ + NADPH + 3-Oxoacyl-CoA  (cytosol)
   Genes: BPNJPA_01110 or BPNJPA_11620

2. 3_Hydroxybutyryl_CoA_reductase (rxn11381_c0), EC 1.1.1.36
   NAD + M_3_Hydroxybutyryl_CoA <=> 2 H+ + NADH + Acetoacetyl-CoA  (cytosol)
   Genes: BPNJPA_01110 or BPNJPA_11620

3. (R)-3-Hydroxybutanoyl-CoA:NADP+ oxidoreductase (rxn01453_c0), EC 1.1.1.36
   H+ + NADPH + Acetoacetyl-CoA => NADP + (R)-3-Hydroxybutanoyl-CoA  (cytosol)
   Genes: BPNJPA_01110 or BPNJPA_11620

4. (S)-3-Hydroxybutanoyl-CoA:NADP+ oxidoreductase (rxn03861_c0), EC 1.1.1.36
   2 H+ + NADPH + Acetoacetyl-CoA => NADP + 3-Hydroxybutanoyl-CoA  (cytosol)
   Genes: BPNJPA_01110 or BPNJPA_11620

5. (3R)-3-Hydroxyacyl-CoA:NADP+ oxidoreductase (rxn12767_c0), EC 1.1.1.36
   H+ + NADPH + 3-Oxodecanoyl-CoA <=> NADP + (R)-Hydroxydecanoyl-CoA  (cytosol)
   Genes: BPNJPA_01110 or BPNJPA_11620

6. (R)-Hydroxyacyl-CoA:NADP oxidoreductase (rxn12768_c0), EC 1.1.1.36
   H+ + NADPH + 3-Oxododecanoyl-CoA <=> NADP + (R)-3-Hydroxydodecanoyl-CoA  (cytosol)
   Genes: BPNJPA_01110 or BPNJPA_11620

7. (3R)-3-Hydroxyacyl-CoA:NADP+ oxidoreductase (rxn12769_c0), EC 1.1.1.36
   H+ + NADPH + 3-Oxotetradecanoyl-CoA <=> NADP + (R)-3-hydroxytetradecanoyl-coa  (cytosol)
   Genes: BPNJPA_01110 or BPNJPA_11620

8. (3R)-3-Hydroxyacyl-CoA:NADP+ oxidoreductase (rxn12770_c0), EC 1.1.1.36
   H+ + NADPH + 3-Oxohexanoyl-CoA <=> NADP + (R)-Hydroxyhexanoyl-CoA  (cytosol)
   Genes: BPNJPA_01110 or BPNJPA_11620

9. (3R)-3-Hydroxyacyl-CoA:NADP+ oxidoreductase (rxn12771_c0), EC 1.1.1.36
   H+ + NADPH + 3-Oxooctanoyl-CoA <=> NADP + (R)-Hydroxyoctanoyl-CoA  (cytosol)
   Genes: BPNJPA_01110 or BPNJPA_11620

Genes: BPNJPA_01110, BPNJPA_11620